Path2Models BMID000000141067: Aminoacyl-tRNA biosynthesis
Organism: Actinoplanes missouriensis (strain ATCC 14538 / DSM 43046 / CBS 188.64 / JCM 3121 / NCIMB 12654 / NBRC 102363 / 431)
24 reactions and 32 genes.
The model assigns no subsystems; reactions are grouped by the KEGG pathway of their KEGG reaction, so a group may be only a fragment of its pathway. Arrows are two-way because the pipeline did not curate directions.

reaction | equation | compartment | EC | gene rule | PMID
selenophosphate:L-seryl-tRNASec selenium transferase | H(+) + phosphate + L-selenocysteinyl-tRNA(Sec) ⇌ selenophosphate + L-seryl-tRNA(Sec) | intracellular | 2.9.1.1 | AMIS_59060 | -
L-serine:tRNASec ligase (AMP-forming) | H(+) + ATP + L-serine + tRNA(Sec) ⇌ diphosphate(3-) + AMP + L-seryl-tRNA(Sec) | intracellular | 6.1.1.11 | AMIS_80520 | -
L-glutamate:tRNA(Glu) ligase (AMP-forming) | ATP + L-glutamate + tRNA(Glu) ⇌ diphosphate(3-) + AMP + L-glutamyl-tRNA(Glu) | intracellular | 6.1.1.17, 6.1.1.24 | AMIS_13150 | -
Glu-tRNA(Gln):L-glutamine amido-ligase(ADP-forming) | H2O + ATP + L-glutamine zwitterion + L-glutamyl-tRNA(Glu) ⇌ 2 H(+) + ADP + L-glutamate + Gln-tRNA(Gln) + phosphate | intracellular | 6.3.5.7 | AMIS_71350 or AMIS_71360 or AMIS_71370 | -
Asp-tRNA(Asn):L-glutamine amido-ligase (ADP-forming) | H2O + ATP + L-glutamine zwitterion + L-aspartyl-tRNA(Asn) ⇌ 2 H(+) + ADP + L-glutamate + Asn-tRNA(Asn) + phosphate | intracellular | 6.3.5.6 | AMIS_71350 or AMIS_71360 or AMIS_71370 | -
L-Isoleucine:tRNA(Ile) ligase (AMP-forming) | H(+) + diphosphate(3-) + AMP + L-isoleucyl-tRNA(Ile) ⇌ L-isoleucine zwitterion + ATP + tRNA(Ile) | intracellular | 6.1.1.5 | AMIS_11350 | -
L-Histidine:tRNA(His) ligase (AMP-forming) | H(+) + diphosphate(3-) + AMP + L-histidyl-tRNA(His) ⇌ L-histidine zwitterion + ATP + tRNA(His) | intracellular | 6.1.1.21 | AMIS_62710 | -
L-Phenylalanine:tRNA(Ala) ligase (AMP-forming) | H(+) + diphosphate(3-) + AMP + L-phenylalanyl-tRNA(Phe) ⇌ ATP + tRNA(Phe) + L-phenylalanine | intracellular | 6.1.1.20 | AMIS_61810 or AMIS_61820 | -
L-Arginine:tRNA(Arg) ligase (AMP-forming) | 2 H(+) + diphosphate(3-) + AMP + Arg-tRNA(Arg) ⇌ ATP + L-argininium(1+) + tRNA(Arg) | intracellular | 6.1.1.19 | AMIS_12890 or AMIS_72230 | -
L-Cysteine:tRNA(Cys) ligase (AMP-forming) | H(+) + ATP + L-cysteine zwitterion + tRNA(Cys) ⇌ diphosphate(3-) + AMP + L-cysteinyl-tRNA(Cys) | intracellular | 6.1.1.16 | AMIS_77340 | -
glycine:tRNA(Gly) ligase (AMP-forming) | H(+) + diphosphate(3-) + AMP + glycyl-tRNA(Gly) ⇌ glycine + ATP + tRNA(Gly) | intracellular | 6.1.1.14 | AMIS_12100 or AMIS_54770 | -
L-Aspartate:tRNA(Asp) ligase (AMP-forming) | ATP + L-aspartate(1-) + tRNA(Asp) ⇌ diphosphate(3-) + AMP + L-aspartyl-tRNA(Asn) | intracellular | 6.1.1.12, 6.1.1.23 | AMIS_62420 or AMIS_13830 | -
L-Aspartate:tRNAAsp ligase (AMP-forming) | ATP + L-aspartate(1-) + tRNA(Asn) ⇌ diphosphate(3-) + AMP + L-aspartyl-tRNA(Asn) | intracellular | 6.1.1.-, 6.1.1.23 | AMIS_13830 | -
L-Serine:tRNA(Ser) ligase (AMP-forming) | H(+) + diphosphate(3-) + AMP + L-seryl-tRNA(Ser) ⇌ ATP + L-serine + tRNA(Ser) | intracellular | 6.1.1.11 | AMIS_80520 | -
L-Methionine:tRNAMet ligase (AMP-forming) | H(+) + diphosphate(3-) + AMP + Met-tRNA(Met) ⇌ ATP + L-methionine zwitterion + tRNA(Met) | intracellular | 6.1.1.10 | AMIS_75150 | -
L-Valine:tRNAVal ligase (AMP-forming) | H(+) + diphosphate(3-) + AMP + L-valyl-tRNA(Val) ⇌ L-valine zwitterion + ATP + tRNA(Val) | intracellular | 6.1.1.9 | AMIS_11290 or AMIS_74190 | -
L-Alanine:tRNA(Ala) ligase (AMP-forming) | H(+) + diphosphate(3-) + AMP + Ala-tRNA(Ala) ⇌ ATP + L-alanine zwitterion + tRNA(Ala) | intracellular | 6.1.1.7 | AMIS_62330 | -
L-Lysine:tRNALys ligase (AMP-forming) | H(+) + ATP + L-lysinium(1+) + MNXM95609 ⇌ diphosphate(3-) + AMP + L-lysyl-tRNA(Lys) | intracellular | 6.1.1.6 | AMIS_26950 or AMIS_40050 or AMIS_77710 | -
L-Leucine:tRNA(Leu) ligase (AMP-forming) | H(+) + diphosphate(3-) + AMP + Leu-tRNA(Leu) ⇌ L-leucine zwitterion + ATP + tRNA(Leu) | intracellular | 6.1.1.4 | AMIS_15100 | -
L-Threonine:tRNA(Thr) ligase (AMP-forming) | H(+) + diphosphate(3-) + AMP + L-threonyl-tRNA(Thr) ⇌ L-threonine zwitterion + ATP + tRNA(Thr) | intracellular | 6.1.1.3 | AMIS_62960 | -
L-Tryptophan -tRNA(Trp) ligase (AMP-forming) | H(+) + diphosphate(3-) + AMP + L-tryptophyl-tRNA(Trp) ⇌ ATP + tRNA(Trp) + L-tryptophan zwitterion | intracellular | 6.1.1.2 | AMIS_11480 or AMIS_74910 | -
L-Tyrosine:tRNA(Tyr) ligase (AMP-forming) | H(+) + diphosphate(3-) + AMP + L-tyrosyl-tRNA(Tyr) ⇌ ATP + L-tyrosine zwitterion + tRNA(Tyr) | intracellular | 6.1.1.1 | AMIS_61080 | -
L-proline:tRNA(Pro) ligase (AMP-forming) | H(+) + diphosphate(3-) + AMP + L-prolyl-tRNA(Pro) ⇌ L-proline + ATP + tRNA(Pro) | intracellular | 6.1.1.15 | AMIS_190 or AMIS_70290 | -
10-Formyltetrahydrofolate:L-methionyl-tRNA N-formyltransferase | (6S)-5,6,7,8-tetrahydrofolate + N-formylmethionyl-tRNA(fMet) ⇌ 10-formyltetrahydrofolate(2-) + Met-tRNA(Met) | intracellular | 2.1.2.9 | AMIS_62030 | -

Genes: AMIS_59060, AMIS_62030, AMIS_13150, AMIS_11350, AMIS_62710, AMIS_61810, AMIS_61820, AMIS_12890, AMIS_72230, AMIS_77340, AMIS_12100, AMIS_54770, AMIS_62420, AMIS_13830, AMIS_80520, AMIS_75150, AMIS_11290, AMIS_74190, AMIS_62330, AMIS_26950, AMIS_40050, AMIS_77710, AMIS_15100, AMIS_62960, AMIS_11480, AMIS_74910, AMIS_61080, AMIS_190, AMIS_70290, AMIS_71350, AMIS_71360, AMIS_71370